Valine, leucine, and isoleucine metabolism in Escherichia coli STEC 94C
Subsystem of AGORA2 Escherichia coli STEC 94C, a genome-scale metabolic model of Escherichia coli STEC 94C, version 2.01. It holds 29 reactions and 29 genes.

1. acyl-CoA dehydrogenase (Isobutiryl-CoA) (ACOADH2), EC 1.3.8.1
   2 isobutyryl-CoA(4-) + O2 => 2 2-Methylprop-2-enoyl-CoA + 2 H2O  (cytosol)
   Genes: BC19_RS01410
   MetaNetX MNXR428

2. dihydroxy-acid dehydratase (2,3-dihydroxy-3-methylbutanoate) (DHAD1), EC 4.2.1.9
   (R)-2,3-Dihydroxy-3-methylbutanoate => 3-methyl-2-oxobutanoate + H2O  (cytosol)
   Genes: 754083.3.4370.peg
   MetaNetX MNXR68691

3. 3-methyl-2-oxobutanoate synthase (3MOBS), EC 2.3.3.13, 4.1.3.12
   3-Carboxy-3-hydroxy-4-methylpentanoate + CoA + H+ <=> 3-methyl-2-oxobutanoate + Acetyl-CoA + H2O  (cytosol)
   Genes: 754083.3.88.peg
   MetaNetX MNXR3135

4. Valine Transaminase (VALTA), EC 2.6.1.42, 2.6.1.6
   2-Oxoglutarate + L-valine <=> 3-methyl-2-oxobutanoate + L-glutamate  (cytosol)
   Genes: 754083.3.4369_18.peg
   KEGG R01214; MetaNetX MNXR96230

5. Valine-pyruvate aminotransferase, reversible (VPAMTr), EC 2.6.1.66
   Pyruvate + L-valine <=> 3-methyl-2-oxobutanoate + L-alanine  (cytosol)
   Genes: 754083.3.4158.peg
   MetaNetX MNXR5342

6. Isoleucine Transaminase (ILETA), EC 2.6.1.42
   2-Oxoglutarate + L-isoleucine <=> 3-methyl-2-oxopentanoate + L-glutamate  (cytosol)
   Genes: 754083.3.4369_18.peg
   Rhea 24804; KEGG R02199; MetaNetX MNXR96228

7. 2-oxoisovalerate dehydrogenase (acylating; 3-methyl-2-oxopentanoate) (OIVD3), EC 1.2.1.25
   3-methyl-2-oxopentanoate + CoA + NAD+ => 2-methylbutanoyl-CoA(4-) + CO2 + NADH  (cytosol)
   MetaNetX MNXR79602

8. (S)-2-methylbutanoyl-CoA:oxygen 2,3-oxidoreductase (ACOAD20), EC 1.3.8.1
   2 2-methylbutanoyl-CoA(4-) + O2 => 2 2-methylcrotonoyl-CoA(4-) + 2 H2O  (cytosol)
   Genes: BC19_RS01410
   MetaNetX MNXR79601

9. Leucine Transaminase (LEUTA), EC 2.6.1.42, 2.6.1.6, 2.6.1.67
   2-Oxoglutarate + L-leucine <=> 4-methyl-2-oxopentanoate + L-glutamate  (cytosol)
   Genes: 754083.3.4369_18.peg
   Rhea 18324; KEGG R01090; MetaNetX MNXR96229

10. 2-oxoisovalerate dehydrogenase (acylating; 4-methyl-2-oxopentaoate) (OIVD1r), EC 1.2.1.25
   4-methyl-2-oxopentanoate + CoA + NAD+ <=> CO2 + Isovaleryl-CoA + NADH  (cytosol)
   MetaNetX MNXR3955

11. 3 hydroxyisobutyrate dehydrogenase (HIBD), EC 1.1.1.31
   3-hydroxy-2-methylpropanoate + NAD+ => 2-methyl-3-oxopropanoate + H+ + NADH  (cytosol)
   Genes: BC19_RS13425 or BC19_RS22380
   MetaNetX MNXR2960

12. (2R,3S)-3-methylmalate:NAD+ oxidoreductase (IPMD2)
   D-erythro-3-Methylmalate + NAD+ => 2-Oxobutanoate + CO2 + NADH  (cytosol)
   Genes: 754083.3.87.peg

13. (S)-2-Aceto-2-hydroxybutanoate pyruvate-lyase (carboxylating) (ACHBPL), EC 2.2.1.6
   2-Oxobutanoate + Hydroxy ethyl Thiamin diphosphate <=> (S)-2-Aceto-2-hydroxybutanoate + Thiamine diphosphate  (cytosol)
   Genes: 754083.3.4272_7.peg or 754083.3.4273_6.peg or 754083.3.4367_6.peg or 754083.3.4368_7.peg or 754083.3.91_6.peg or 754083.3.92_7.peg
   MetaNetX MNXR79679

14. (S)-2-Aceto-2-hydroxybutanoate isomerase (2AHBUTI), EC 1.1.1.86, 5.4.99.3
   (S)-2-Aceto-2-hydroxybutanoate <=> (R)-3-Hydroxy-3-methyl-2-oxopentanoate  (cytosol)
   Genes: BC19_RS22000
   MetaNetX MNXR76597

15. (R)-2,3-Dihydroxy-3-methylpentanoate:NADP+ oxidoreductase (23DHMPO), EC 1.1.1.86
   (R)-2,3-Dihydroxy-3-methylpentanoate + NADP+ <=> (R)-3-Hydroxy-3-methyl-2-oxopentanoate + H+ + NADPH  (cytosol)
   Genes: BC19_RS22000
   MetaNetX MNXR83171

16. ketol-acid reductoisomerase (2-Acetolactate) (KARA2), EC 1.1.1.86
   (S)-2-Aceto-2-hydroxybutanoate + H+ + NADPH <=> (R)-2,3-Dihydroxy-3-methylpentanoate + NADP+  (cytosol)
   Genes: 754083.3.4373.peg

17. Dihydroxy-acid dehydratase (2,3-dihydroxy-3-methylpentanoate) (DHAD2), EC 4.2.1.9
   (R)-2,3-Dihydroxy-3-methylpentanoate => 3-methyl-2-oxopentanoate + H2O  (cytosol)
   Genes: 754083.3.4370.peg
   MetaNetX MNXR79704

18. pyruvatethiamin diphosphate acetaldehydetransferase (ACLS_a), EC 2.2.1.6
   H+ + Pyruvate + Thiamine diphosphate => CO2 + Hydroxy ethyl Thiamin diphosphate  (cytosol)
   Genes: ((BC19_RS21440 or BC19_RS21970 or BC19_RS00475) and (BC19_RS21445 or BC19_RS00470 or BC19_RS21965)) or BC19_RS00655
   MetaNetX MNXR73600

19. 2-Acetolactate pyruvate-lyase (carboxylating) (ACLS_b), EC 2.2.1.6
   (S)-2-Acetolactate + Thiamine diphosphate <=> Hydroxy ethyl Thiamin diphosphate + Pyruvate  (cytosol)
   Genes: 754083.3.4272_7.peg or 754083.3.4273_6.peg or 754083.3.4367_6.peg or 754083.3.4368_7.peg or 754083.3.91_6.peg or 754083.3.92_7.peg
   MetaNetX MNXR70454

20. Lipoamide synthase (LPAMS), EC 1.2.4.1
   S-Acetyldihydrolipoamide + Thiamine diphosphate => Hydroxy ethyl Thiamin diphosphate + lipoamide  (cytosol)
   Genes: BC19_RS00655
   MetaNetX MNXR79609

21. 3-isopropylmalate dehydrogenase (EC 1.1.1.85) (IPMDr)
   3-Carboxy-2-hydroxy-4-methylpentanoate + NAD+ <=> 3-Carboxy-4-methyl-2-oxopentanoate + H+ + NADH  (cytosol)
   Genes: 754083.3.87.peg
   MetaNetX MNXR3132

22. 2-Oxo-4-methyl-3-carboxypentanoate decarboxylation (OMCDC), EC 1.1.1.85
   3-Carboxy-4-methyl-2-oxopentanoate + H+ => 4-methyl-2-oxopentanoate + CO2  (cytosol)
   MetaNetX MNXR3962

23. 3-isopropylmalate dehydratase (IPPMIa), EC 4.2.1.33
   3-Carboxy-2-hydroxy-4-methylpentanoate <=> 2-Isopropylmaleate + H2O  (cytosol)
   Genes: 754083.3.85_16.peg or 754083.3.86_15.peg
   MetaNetX MNXR3134

24. 2-isopropylmalate hydratase (IPPMIb), EC 4.2.1.33
   2-Isopropylmaleate + H2O <=> 3-Carboxy-3-hydroxy-4-methylpentanoate  (cytosol)
   Genes: 754083.3.85_16.peg or 754083.3.86_15.peg
   MetaNetX MNXR3133

25. ketol-acid reductoisomerase (2,3-dihydroxy-3-methylbutanoate) (KARA1), EC 1.1.1.86
   (R)-2,3-Dihydroxy-3-methylbutanoate + NADP+ <=> (S)-2-Acetolactate + H+ + NADPH  (cytosol)
   Genes: 754083.3.4373.peg
   MetaNetX MNXR69294

26. (S)-2-Acetolactate isomerase (ALACI), EC 5.4.99.3, 1.1.1.86
   (S)-2-Acetolactate <=> 2-Oxo-3-hydroxyisovalerate  (cytosol)
   Genes: 754083.3.4373.peg
   MetaNetX MNXR74397

27. ketol-acid reductoisomerase (2,3-dihydroxy-3-methylbutanoate) (KARA3), EC 1.1.1.86
   (R)-2,3-Dihydroxy-3-methylbutanoate + NADP+ <=> 2-Oxo-3-hydroxyisovalerate + H+ + NADPH  (cytosol)
   Genes: 754083.3.4373.peg
   MetaNetX MNXR74267

28. 2-Methylacetyl-CoA thiolase (MACCOAT), EC 2.3.1.16
   2-methylacetoacetyl-CoA(4-) + CoA => Acetyl-CoA + Propanoyl-CoA  (cytosol)
   Genes: BC19_RS22375 or BC19_RS13430 or BC19_RS17095
   MetaNetX MNXR342

29. Methylmalonyl Coenzyme A Decarboxylase (MMCD), EC 4.1.1.9
   H+ + (S)-methylmalonyl-CoA(5-) => CO2 + Propanoyl-CoA  (cytosol)
   Genes: BC19_RS16765
   MetaNetX MNXR74464